A KEGG organism pathway
Organism: Yersinia pestis 91001 (biovar Microtus) (Prokaryotes > Bacteria > Enterobacteria > Yersinia)
Projected from a reference pathway through KEGG orthologs, so not all of it need apply to this organism.

[Reactions]
- 3-Oxo-OPC8-CoA => OPC6-CoA. OPC6-CoA + Acetyl-CoA <=> CoA + 3-Oxo-OPC8-CoA (R07891, EC 2.3.1.16). Catalysed by acetyl-CoA acyltransferase: fadA (YP_3281), paaJ (YP_2418).
- 3-Oxo-OPC6-CoA => OPC4-CoA. OPC4-CoA + Acetyl-CoA <=> CoA + 3-Oxo-OPC6-CoA (R07895, EC 2.3.1.16). Catalysed by acetyl-CoA acyltransferase: fadA, paaJ.
- 3-Oxo-OPC4-CoA => (+)-7-Isojasmonic acid CoA. (+)-7-Isojasmonic acid CoA + Acetyl-CoA <=> CoA + 3-Oxo-OPC4-CoA (R07899, EC 2.3.1.16). Catalysed by acetyl-CoA acyltransferase: fadA, paaJ.
- Phosphatidylcholine => (9Z,12Z,15Z)-Octadecatrienoic acid. Phosphatidylcholine + H2O <=> 1-Acyl-sn-glycero-3-phosphocholine + (9Z,12Z,15Z)-Octadecatrienoic acid (R07859, EC 3.1.1.4). Catalysed by phospholipase A1/A2: pldA (YP_3214).
- Phosphatidylcholine => (9Z,12Z,15Z)-Octadecatrienoic acid. Phosphatidylcholine + H2O <=> 2-Acyl-sn-glycero-3-phosphocholine + (9Z,12Z,15Z)-Octadecatrienoic acid (R07860, EC 3.1.1.32). Catalysed by phospholipase A1/A2: pldA.

Name of this pathway: alpha-Linolenic acid metabolism - Yersinia pestis 91001 (biovar Microtus)
KEGG pathway ypm00592
Class: Metabolism > Lipid metabolism
